One subsystem of 1376.123 (emmamglass/ProbioticsAndWomensHealth), a genome-scale metabolic model of Aerococcus urinae: 9 reactions and 7 genes.
The model file names no subsystems; reactions are grouped by the subsystem or pathway that their identifiers have in BiGG, VMH, KEGG or MetaCyc, so a group may be only a fragment of its pathway.
Gene identifiers with a prefix, such as aun:AWM73_07355, appear to be sequence matches in KEGG and can belong to other species.

reaction | equation | compartment | EC | gene rule | PMID
(R)-Pantoate:NADP+ 2-oxidoreductase | Pantoate + NADP ⇌ 2-Dehydropantoate + NADPH + H+ | cytosol | 1.1.1.169 | aun:AWM73_07355 or sdz:Asd1617_00381 | -
CoA:apo-[acyl-carrier-protein] pantetheinephosphotransferase | apo-ACP + CoA ⇌ Adenosine 3-5-bisphosphate + ACP | cytosol | 2.7.8.-, 2.7.8.7 | aun:AWM73_07200 | -
ATP:pantothenate 4'-phosphotransferase | Pantetheine + ATP ⇌ Phosphopantetheine + ADP + H+ | cytosol | 2.7.1.33, 2.7.1.34 | aun:AWM73_03730 | -
Pantetheine-Phosphate Adenylyltransferase | Phosphopantetheine + ATP → PPi + Dephospho-CoA | cytosol | 2.7.7.3 | aun:AWM73_01700 | -
Dephospho-Coa Kinase | Dephospho-CoA + ATP → ADP + CoA + H+ | cytosol | 2.7.1.24 | aun:AWM73_02510 | -
ATP:pantothenate 4'-phosphotransferase | PAN + ATP ⇌ ADP + H+ + 4-phosphopantothenate | cytosol | 2.7.1.33 | aun:AWM73_03730 | -
(R)-4'-Phosphopantothenate:L-Cysteine Ligase | 4-phosphopantothenate + CTP + L-Cysteine → PPi + CMP + 2 H+ + (R)-4'-Phosphopantothenoyl-L-cysteine | cytosol | 6.3.2.5 | aun:AWM73_01920 | -
N-[(R)-4'-Phosphopantothenoyl]-L-cysteine carboxy-lyase | (R)-4'-Phosphopantothenoyl-L-cysteine + H+ → CO2 + Phosphopantetheine | cytosol | 4.1.1.36 | aun:AWM73_01920 | -
ATP:pantothenate 4'-phosphotransferase | N-Pantothenoylcysteine + ATP ⇌ ADP + H+ + (R)-4'-Phosphopantothenoyl-L-cysteine | cytosol | 2.7.1.33 | aun:AWM73_03730 | -

Genes: aun:AWM73_07355, sdz:Asd1617_00381, aun:AWM73_02510, aun:AWM73_01700, aun:AWM73_01920, aun:AWM73_07200, aun:AWM73_03730

Subsystem: Pantothenate and CoA biosynthesis